Lactobacillus bifermentans DSM 20003 (Tjmoutinho/Lactobacillus): Pyrimidine metabolism
Organism: Loigolactobacillus bifermentans DSM 20003
29 reactions and 39 genes.
The model file names no subsystems; reactions are grouped by the subsystem or pathway that their identifiers have in BiGG, VMH, KEGG or MetaCyc, so a group may be only a fragment of its pathway.

- ATP + CMP + H+ <-> ADP + CDP in the cytosol. ATP:CMP phosphotransferase (EC 2.7.4.14, 2.7.4.25), encoded by 1423726_._3_._peg_._837.
- CDP + trdrd -> H2O + dCDP + trdox in the cytosol. 2'-Deoxycytidine diphosphate:oxidized-thioredoxin 2'-oxidoreductase (EC 1.17.4.1), encoded by (1423726_._3_._peg_._1806 or 1423726_._3_._peg_._3057 or 1423726_._3_._peg_._3058) and (1423726_._3_._peg_._1807 or 1423726_._3_._peg_._3059) and (1423726_._3_._peg_._2027 or 1423726_._3_._peg_._2213 or 1423726_._3_._peg_._3060).
- ATP + H+ + dCMP <-> ADP + dCDP in the cytosol. ATP:dCMP phosphotransferase (EC 2.7.4.14, 2.7.4.25), encoded by 1423726_._3_._peg_._837.
- NADPH + H+ + trdox <-> NADP + trdrd in the cytosol. NADPH:oxidized-thioredoxin oxidoreductase (EC 1.6.4.5, 1.8.1.9), encoded by 1423726_._3_._peg_._1039 or 1423726_._3_._peg_._3031.
- CTP + trdrd -> H2O + dCTP + trdox in the cytosol. 2'-Deoxyuridine 5'-triphosphate:oxydized-thioredoxin 2'-oxidoreductase (EC 1.17.4.2), encoded by 1423726_._3_._peg_._1959.
- UTP + trdrd -> H2O + dUTP + trdox in the cytosol. 2'-Deoxyuridine 5'-triphosphate:oxydized-thioredoxin 2'-oxidoreductase (EC 1.17.4.2), encoded by 1423726_._3_._peg_._1959.
- H2O + dUTP -> PPi + 2 H+ + dUMP in the cytosol. dUTP nucleotidohydrolase (EC 3.6.1.19, 3.6.1.23), encoded by 1423726_._3_._peg_._688 or 1423726_._3_._peg_._1373.
- ATP + Deoxyuridine <-> ADP + H+ + dUMP in the cytosol. ATP:deoxyuridine 5'-phosphotransferase (EC 2.7.1.21), encoded by 1423726_._3_._peg_._2867.
- ATP + H+ + dUMP <-> ADP + dUDP in the cytosol. ATP:dUMP phosphotransferase (EC 2.7.4.4, 2.7.4.9), encoded by 1423726_._3_._peg_._2600.
- 5-10-Methylenetetrahydrofolate + dUMP -> dTMP + Dihydrofolate in the cytosol. 5,10-Methylenetetrahydrofolate:dUMP C-methyltransferase (EC 2.1.1.45), encoded by 1423726_._3_._peg_._847.
- ATP + Thymidine <-> ADP + H+ + dTMP in the cytosol. ATP:thymidine 5'-phosphotransferase (EC 2.7.1.21), encoded by 1423726_._3_._peg_._2867.
- ATP + H+ + dTMP <-> ADP + dTDP in the cytosol. ATP:dTMP phosphotransferase (EC 2.7.4.12, 2.7.4.13, 2.7.4.9), encoded by 1423726_._3_._peg_._1816.
- UDP + trdrd -> H2O + dUDP + trdox in the cytosol. 2'-Deoxyuridine 5'-diphosphate:oxidized-thioredoxin 2'-oxidoreductase (EC 1.17.4.1), encoded by (1423726_._3_._peg_._1806 or 1423726_._3_._peg_._3057 or 1423726_._3_._peg_._3058) and (1423726_._3_._peg_._1807 or 1423726_._3_._peg_._3059) and (1423726_._3_._peg_._2027 or 1423726_._3_._peg_._2213 or 1423726_._3_._peg_._3060).
- H2O + H+ + dCMP -> NH3 + dUMP in the cytosol. dCMP aminohydrolase (EC 3.5.4.12), encoded by 1423726_._3_._peg_._695.
- PRPP + Orotate -> PPi + H+ + Orotidylic acid in the cytosol. Orotidine-5'-phosphate:diphosphate phospho-alpha-D-ribosyl-transferase (EC 2.4.2.10), encoded by 1423726_._3_._peg_._880 or 1423726_._3_._peg_._721.
- H+ + Orotidylic acid -> CO2 + UMP in the cytosol. orotidine-5'-phosphate carboxy-lyase (UMP-forming) (EC 4.1.1.23), encoded by 1423726_._3_._peg_._881.
- ATP + H+ + UMP <-> ADP + UDP in the cytosol. ATP:UMP phosphotransferase (EC 2.7.4.14, 2.7.4.22, 2.7.4.4), encoded by 1423726_._3_._peg_._1669 or 1423726_._3_._peg_._2600.
- H2O + S-Dihydroorotate <-> H+ + N-Carbamoyl-L-aspartate in the cytosol. (S)-Dihydroorotate amidohydrolase (EC 3.5.2.3), encoded by 1423726_._3_._peg_._2473 or 1423726_._3_._peg_._886.
- ITP + Cytidine <-> CMP + H+ + IDP in the cytosol. ITP:cytidine 5'-phosphotransferase (EC 2.7.1.48), encoded by 1423726_._3_._peg_._837.
- NAD + Hydrouracil <-> NADH + H+ + Uracil in the cytosol. 5,6-Dihydrouracil:NAD+ oxidoreductase (EC 1.3.1.1), encoded by 1423726_._3_._peg_._3125.
- Uracil + ribose-5-phosphate -> H2O + Pseudouridine 5'-phosphate in the cytosol. uracil hydro-lyase (adding D-ribose 5-phosphate;pseudouridine-5'-phosphate-forming) (EC 3.2.-.-, 4.2.1.70), encoded by 1423726_._3_._peg_._2211 and 1423726_._3_._peg_._832 and 1423726_._3_._peg_._890.
- Uracil + PRPP -> PPi + H+ + UMP in the cytosol. UMP:diphosphate phospho-alpha-D-ribosyltransferase (EC 2.4.2.9), encoded by 1423726_._3_._peg_._2862 and 1423726_._3_._peg_._889.
- H2O + ATP + L-Glutamine + UTP -> ADP + Phosphate + L-Glutamate + CTP + 2 H+ in the cytosol. UTP:L-glutamine amido-ligase (ADP-forming) (EC 6.3.4.2), encoded by 1423726_._3_._peg_._2580 or 1423726_._3_._peg_._1711.
- ATP + NH3 + UTP <-> ADP + Phosphate + CTP + 2 H+ in the cytosol. UTP:ammonia ligase(ADP-forming) (EC 6.3.4.2), encoded by 1423726_._3_._peg_._2580 or 1423726_._3_._peg_._1711.
- H2O + 2 ATP + L-Glutamine + H2CO3 -> 2 ADP + Phosphate + L-Glutamate + 2 H+ + Carbamoylphosphate in the cytosol. hydrogen-carbonate:L-glutamine amido-ligase (ADP-forming, carbamate-phosphorylating) (EC 6.3.5.5), encoded by (1423726_._3_._peg_._2135 or 1423726_._3_._peg_._885) and (1423726_._3_._peg_._2136 or 1423726_._3_._peg_._884).
- L-Aspartate + Carbamoylphosphate -> Phosphate + H+ + N-Carbamoyl-L-aspartate in the cytosol. Carbamoyl-phosphate:L-aspartate carbamoyltransferase (EC 2.1.3.2), encoded by 1423726_._3_._peg_._887.
- H2O + H+ + Deoxycytidine -> NH3 + Deoxyuridine in the cytosol. Deoxycytidine aminohydrolase (EC 3.5.4.14, 3.5.4.5), encoded by 1423726_._3_._peg_._2610.
- H2O + H+ + Cytidine -> NH3 + Uridine in the cytosol. Cytidine aminohydrolase (EC 3.5.4.5), encoded by 1423726_._3_._peg_._2610.
- NAD + Dihydrothymine <-> NADH + H+ + Thymine in the cytosol. 5,6-Dihydrothymine:NAD+ oxidoreductase (EC 1.3.1.1), encoded by 1423726_._3_._peg_._3125.

Genes: 1423726_._3_._peg_._837, 1423726_._3_._peg_._1959, 1423726_._3_._peg_._881, 1423726_._3_._peg_._695, 1423726_._3_._peg_._880, 1423726_._3_._peg_._721, 1423726_._3_._peg_._2473, 1423726_._3_._peg_._886, 1423726_._3_._peg_._2867, 1423726_._3_._peg_._3125, 1423726_._3_._peg_._2211, 1423726_._3_._peg_._832, 1423726_._3_._peg_._890, 1423726_._3_._peg_._2862, 1423726_._3_._peg_._889, 1423726_._3_._peg_._2580, 1423726_._3_._peg_._1711, 1423726_._3_._peg_._887, 1423726_._3_._peg_._2135, 1423726_._3_._peg_._885, 1423726_._3_._peg_._2136, 1423726_._3_._peg_._884, 1423726_._3_._peg_._2600, 1423726_._3_._peg_._2610, 1423726_._3_._peg_._1806, 1423726_._3_._peg_._3057, 1423726_._3_._peg_._3058, 1423726_._3_._peg_._1807, 1423726_._3_._peg_._3059, 1423726_._3_._peg_._2027, 1423726_._3_._peg_._2213, 1423726_._3_._peg_._3060, 1423726_._3_._peg_._1669, 1423726_._3_._peg_._688, 1423726_._3_._peg_._1373, 1423726_._3_._peg_._1816, 1423726_._3_._peg_._1039, 1423726_._3_._peg_._3031, 1423726_._3_._peg_._847